One subsystem of EMBL GEMs Corynebacterium efficiens YS 314, a genome-scale metabolic model of Corynebacterium efficiens YS 314: 5 reactions and 3 genes.
The model file names no subsystems; reactions are grouped by the subsystem or pathway that their identifiers have in BiGG, VMH, KEGG or MetaCyc, so a group may be only a fragment of its pathway.

reaction | equation | compartment | EC | gene rule | PMID
Hydroxymethylpyrimidine kinase (CTP) | 4-Amino-5-hydroxymethyl-2-methylpyrimidine + CTP -> 4-Amino-2-methyl-5-phosphomethylpyrimidine + CDP + H+ | cytosol | - | WP_006767589.1 | -
Hydroxymethylpyrimidine kinase (UTP) | 4-Amino-5-hydroxymethyl-2-methylpyrimidine + UTP -> 4-Amino-2-methyl-5-phosphomethylpyrimidine + H+ + UDP | cytosol | - | WP_006767589.1 | -
Hydroxymethylpyrimidine kinase (GTP) | 4-Amino-5-hydroxymethyl-2-methylpyrimidine + GTP -> 4-Amino-2-methyl-5-phosphomethylpyrimidine + GDP + H+ | cytosol | - | WP_006767589.1 | -
2C-methyl-D-erythritol 2,4 cyclodiphosphate dehydratase | 2-C-methyl-D-erythritol 2,4-cyclodiphosphate + H+ + Ferredoxin (reduced form 4:2) -> 1-hydroxy-2-methyl-2-(E)-butenyl 4-diphosphate + H2O + Ferredoxin (oxidized form 4:2) | cytosol | - | WP_081447212.1 | -
Phosphopantothenate-cysteine ligase | D-4'-Phosphopantothenate + CTP + L-Cysteine -> N-((R)-4-Phosphopantothenoyl)-L-cysteine + CDP + H+ + Phosphate | cytosol | 6.3.2.5 | WP_006767724.1 | -

Genes: WP_006767589.1, WP_081447212.1, WP_006767724.1

Subsystem: Vitamins and Cofactor Biosynthesis